Tyrosine metabolism - Staphylococcus aureus subsp. aureus SA40 (CA-MRSA)
KEGG pathway saus00350
Organism: Staphylococcus aureus subsp. aureus SA40 (CA-MRSA) (Prokaryotes > Bacteria > Bacilli > Staphylococcus)
Projected from a reference pathway through KEGG orthologs, so not all of it need apply to this organism.
Class: Metabolism > Amino acid metabolism

Reactions:
L-Tyrosine <=> 3-(4-Hydroxyphenyl)pyruvate. L-Tyrosine + 2-Oxoglutarate <=> 3-(4-Hydroxyphenyl)pyruvate + L-Glutamate (R00734, EC 2.6.1.9). Catalysed by histidinol-phosphate aminotransferase: SA40_0664, hisC (SA40_2435).
3,4-Dihydroxyphenylethyleneglycol <=> 3,4-Dihydroxymandelaldehyde. 3,4-Dihydroxyphenylethyleneglycol + NAD+ <=> 3,4-Dihydroxymandelaldehyde + NADH + H+ (R04880, EC 1.1.1.1). Catalysed by acetaldehyde dehydrogenase / alcohol dehydrogenase: adhE (SA40_0115); alcohol dehydrogenase, propanol-preferring: adhA (SA40_0548).
